Histidine metabolism in Staphylococcus lugdunensis HKU09-01
Subsystem of 698737.3 (emmamglass/PATHGENN), a genome-scale metabolic model of Staphylococcus lugdunensis HKU09-01. It holds 3 reactions and 5 genes.
The model file names no subsystems; reactions are grouped by the subsystem or pathway that their identifiers have in BiGG, VMH, KEGG or MetaCyc, so a group may be only a fragment of its pathway.
Gene identifiers with a prefix, such as slg:SLGD_02109, appear to be sequence matches in KEGG and can belong to other species.

1. 5-Amino-2-oxopentanoate:2-oxoglutarate aminotransferase, EC 2.6.1.9
   imidazole acetol-phosphate + L-Glutamate <=> L-histidinol-phosphate + 2-Oxoglutarate  (cytosol)
   Genes: slg:SLGD_02109

2. Imidazole acetaldehyde:NAD+ oxidoreductase, EC 1.2.1.3
   Imidazole acetaldehyde + H2O + NAD <=> 4-Imidazoleacetate + NADH + 2 H+  (cytosol)
   Genes: slg:SLGD_00902 or slg:SLGD_00479 or slg:SLGD_01007

3. S-adenosyl-L-methionine:L-histidine Nalpha-methyltransferase, EC 2.1.1.44
   L-Histidine + 3 S-Adenosyl-L-methionine <=> Hercynine + 3 S-Adenosyl-homocysteine + 3 H+  (cytosol)
   Genes: pff:PFLUOLIPICF724150